One subsystem of Generated by homology with MetaCyc database (JunGeng/Microbiota-D3), a genome-scale metabolic model of an organism or community that the file does not name: 3 reactions and 4 genes.

1. phosphoribosylaminemdashglycine ligase;phosphoribosylglycinamidine synthetase;phosphoribosylglycinamide ligase, EC 6.3.4.13
   5-phospho-beta-D-ribosylamine + ATP + glycine → N1-(5-phospho-beta-D-ribosyl)glycinamide + ADP + H+ + phosphate  (system)
   Genes: WP_012741989.1 or WP_012741990.1

2. phosphoribosylformylglycinamidine cyclo-ligase;phosphoribosylformylglycinamide cyclo-ligase;phosphoribosylaminoimidazole synthetase, EC 6.3.3.1
   2-(formamido)-N1-(5-phospho-beta-D-ribosyl)acetamidine + ATP → 5-amino-1-(5-phospho-beta-D-ribosyl)imidazole + ADP + H+ + phosphate  (system)
   Genes: WP_012741988.1 or WP_012741989.1

3. amidophosphoribosyltransferase;phosphoribosylpyrophosphate amidotransferase, EC 2.4.2.14
   5-phospho-beta-D-ribosylamine + L-glutamate + diphosphate ⇌ L-glutamine + 5-phospho-alpha-D-ribose 1-diphosphate + H2O  (system)
   Genes: WP_012742380.1

Subsystem: superpathway of 5-aminoimidazole ribonucleotide biosynthesis